Biosynthesis of nucleotide sugars - Pseudomonas imrae
KEGG pathway pim01250
Organism: Pseudomonas imrae (Prokaryotes > Bacteria > other Gammaproteobacteria > Pseudomonas)
Derived from the reference map by orthology, which does not show that the pathway is active here.
Only part of this genome's gene assignments is listed here.
Class: Pathway map

[UDP-MurNAc biosynthesis, Fru-6P => UDP-MurNAc (module M00995, complete in this genome)]
(1) D-Fructose 6-phosphate => D-Glucosamine 6-phosphate. Reaction R00768.
(2) D-Glucosamine 6-phosphate => alpha-D-Glucosamine 1-phosphate. Reaction R02060.
(3) alpha-D-Glucosamine 1-phosphate => N-Acetyl-alpha-D-glucosamine 1-phosphate. Acetyl-CoA + alpha-D-Glucosamine 1-phosphate <=> CoA + N-Acetyl-alpha-D-glucosamine 1-phosphate (R05332, EC 2.3.1.157). Catalysed by bifunctional UDP-N-acetylglucosamine pyrophosphorylase / glucosamine-1-phosphate N-acetyltransferase: glmU (OQ460_00750).
(4) N-Acetyl-alpha-D-glucosamine 1-phosphate => UDP-N-acetyl-alpha-D-glucosamine. UTP + N-Acetyl-alpha-D-glucosamine 1-phosphate <=> Diphosphate + UDP-N-acetyl-alpha-D-glucosamine (R00416, EC 2.7.7.23). Catalysed by bifunctional UDP-N-acetylglucosamine pyrophosphorylase / glucosamine-1-phosphate N-acetyltransferase: glmU.
(5) UDP-N-acetyl-alpha-D-glucosamine => UDP-N-acetyl-3-(1-carboxyvinyl)-D-glucosamine. Phosphoenolpyruvate + UDP-N-acetyl-alpha-D-glucosamine <=> UDP-N-acetyl-3-(1-carboxyvinyl)-D-glucosamine + Orthophosphate (R00660, EC 2.5.1.7). Catalysed by UDP-N-acetylglucosamine 1-carboxyvinyltransferase: murA (OQ460_21055).
(6) UDP-N-acetyl-3-(1-carboxyvinyl)-D-glucosamine => UDP-N-acetylmuramate. Reaction R03191 or R03192.

[CMP-KDO biosynthesis, ribulose-5P => CMP-KDO (module M00063, complete in this genome)]
(1) D-Ribulose 5-phosphate => D-Arabinose 5-phosphate. Reaction R01530.
(2) D-Arabinose 5-phosphate => 3-Deoxy-D-manno-octulosonate 8-phosphate. 3-Deoxy-D-manno-octulosonate 8-phosphate + Orthophosphate <=> Phosphoenolpyruvate + D-Arabinose 5-phosphate + H2O (R03254, EC 2.5.1.55). Catalysed by 2-dehydro-3-deoxyphosphooctonate aldolase (KDO 8-P synthase): kdsA (OQ460_19350).
(3) 3-Deoxy-D-manno-octulosonate 8-phosphate => 3-Deoxy-D-manno-octulosonate. Reaction R03350.
(4) 3-Deoxy-D-manno-octulosonate => CMP-3-deoxy-D-manno-octulosonate. CTP + 3-Deoxy-D-manno-octulosonate <=> Diphosphate + CMP-3-deoxy-D-manno-octulosonate (R03351, EC 2.7.7.38). Catalysed by 3-deoxy-manno-octulosonate cytidylyltransferase (CMP-KDO synthetase): kdsB (OQ460_07750).

[UDP-Glc biosynthesis, Glc => UDP-Glc (module M00549, complete in this genome)]
(1) alpha-D-Glucose => alpha-D-Glucose 6-phosphate. Reaction R01786 or R02189.
(2) alpha-D-Glucose 6-phosphate => D-Glucose 1-phosphate. D-Glucose 1-phosphate <=> alpha-D-Glucose 6-phosphate (R00959, EC 5.4.2.2). Catalysed by phosphoglucomutase: pgm (OQ460_12425).
(3) D-Glucose 1-phosphate => UDP-glucose. UTP + D-Glucose 1-phosphate <=> Diphosphate + UDP-glucose (R00289, EC 2.7.7.9). Catalysed by UTP--glucose-1-phosphate uridylyltransferase: galU (OQ460_13115), galU (OQ460_17300).

[ADP-LDmanHep biosynthesis, sedoheptulose-7P => ADP-LDmanHep (module M00064, partly present)]
(1) Sedoheptulose 7-phosphate => D-glycero-beta-D-manno-Heptose 7-phosphate. Reaction R05645.
(2) D-glycero-beta-D-manno-Heptose 7-phosphate => D-glycero-beta-D-manno-Heptose 1,7-bisphosphate. ATP + D-glycero-beta-D-manno-Heptose 7-phosphate <=> ADP + D-glycero-beta-D-manno-Heptose 1,7-bisphosphate (R05646, EC 2.7.1.167). Catalysed by D-beta-D-heptose 7-phosphate kinase / D-beta-D-heptose 1-phosphate adenosyltransferase: hldE (OQ460_03215).
(3) D-glycero-beta-D-manno-Heptose 1,7-bisphosphate => D-glycero-beta-D-manno-Heptose 1-phosphate. D-glycero-beta-D-manno-Heptose 1,7-bisphosphate + H2O <=> D-glycero-beta-D-manno-Heptose 1-phosphate + Orthophosphate (R05647, EC 3.1.3.82). Catalysed by D-glycero-D-manno-heptose 1,7-bisphosphate phosphatase: gmhB (OQ460_00890).
(4) D-glycero-beta-D-manno-Heptose 1-phosphate => ADP-D-glycero-beta-D-manno-heptose. ATP + D-glycero-beta-D-manno-Heptose 1-phosphate <=> Diphosphate + ADP-D-glycero-beta-D-manno-heptose (R05644, EC 2.7.7.70). Catalysed by D-beta-D-heptose 7-phosphate kinase / D-beta-D-heptose 1-phosphate adenosyltransferase: hldE.
(5) ADP-D-glycero-beta-D-manno-heptose => ADP-L-glycero-beta-D-manno-heptose. Reaction R05176.

[Further reactions]
  dTDP-glucose => dTDP-4-oxo-6-deoxy-D-glucose. dTDP-glucose <=> dTDP-4-oxo-6-deoxy-D-glucose + H2O (R06513, EC 4.2.1.46). Catalysed by dTDP-glucose 4,6-dehydratase: rfbB (OQ460_02230).
  D-glycero-alpha-D-manno-Heptose 1,7-bisphosphate => D-glycero-alpha-D-manno-Heptose 1-phosphate. D-glycero-alpha-D-manno-Heptose 1,7-bisphosphate + H2O <=> D-glycero-alpha-D-manno-Heptose 1-phosphate + Orthophosphate (R09771, EC 3.1.3.83). Catalysed by D-glycero-D-manno-heptose 1,7-bisphosphate phosphatase: gmhB.
  N-Acetylmuramic acid 6-phosphate => N-Acetylmuramate. N-Acetylmuramic acid 6-phosphate + H2O <=> N-Acetylmuramate + Orthophosphate (R11785, EC 3.1.3.105). Catalysed by N-acetyl-D-muramate 6-phosphate phosphatase: mupP (OQ460_09350).
  UDP-N-acetyl-alpha-D-glucosamine <=> UDP-N-acetyl-D-mannosamine (R00420, EC 5.1.3.14). Catalysed by UDP-N-acetylglucosamine 2-epimerase (non-hydrolysing): wecB (OQ460_08565).
  UDP-glucose <=> UDP-alpha-D-galactose (R00291, EC 5.1.3.2). Catalysed by UDP-glucose 4-epimerase: galE (OQ460_17295).
  alpha-D-Glucose 6-phosphate <=> D-Fructose 6-phosphate (R13199, EC 5.3.1.9). Catalysed by glucose-6-phosphate isomerase: pgi (OQ460_04820).

[Modules complete in this genome]
  CMP-KDO biosynthesis, ribulose-5P => CMP-KDO (M00063)
  UDP-Glc biosynthesis, Glc => UDP-Glc (M00549)
  dTDP-L-Rha biosynthesis, Glc-1P => dTDP-L-Rha (M00793)
  UDP-GlcNAc biosynthesis, prokaryotes, Fru-6P => UDP-GlcNAc (M00909)
  UDP-MurNAc biosynthesis, Fru-6P => UDP-MurNAc (M00995)
  UDP-ManNAcA biosynthesis, UDP-GlcNAc => UDP-ManNAcA (M01014)
  UDP-MurNAc biosynthesis, anhMurNAc => UDP-MurNAc (M00996)
